AGORA2 Escherichia coli EC1849: Fluorobenzoate degradation
Organism: Escherichia coli EC1849
3 reactions and 1 gene.

reaction | equation | compartment | EC | gene rule | PMID
3FCHDCOR: 3-fluorocyclohexadiene-cis,cis-1,2-diol-1-carboxylate:NAD+oxidoreductase (decarboxylating) | 3-Fluorocyclohexadiene-cis,cis-1,2-diol-1-carboxylate + NAD+ → 3-Fluorocatechol + CO2 + NADH | cytosol | - | WP_000347633.1 | -
4FCHDCOR: 4-fluorocyclohexadiene-cis,cis-1,2-diol-1-carboxylate:NAD+oxidoreductase (decarboxylating) | 4-Fluorocyclohexadiene-cis,cis-1,2-diol-1-carboxylate + NAD+ ⇌ 4-Fluorocatechol + CO2 + NADH | cytosol | - | WP_000347633.1 | -
5FCHDCOR: 5-Fluorocyclohexadiene-cis,cis-1,2-diol-1-carboxylate:NAD+oxidoreductase (decarboxylating) | 5-Fluorocyclohexadiene-cis,cis-1,2-diol-1-carboxylate + NAD+ ⇌ 4-Fluorocatechol + CO2 + NADH | cytosol | - | WP_000347633.1 | -